pyrimidine ribonucleosides degradation in an organism or community that the file does not name
Subsystem of agita_genomic (mishakula-group/Dechloromonas_agitata_GSM), a genome-scale metabolic model of an organism or community that the file does not name. It holds 3 reactions and 1 gene.

- Phosphate-c0 + Uridine-c0 ⇌ Ribose 1-phosphate-c0 + Uracil-c0 in the cytosol. Uridine:phosphate alpha-D-ribosyltransferase (EC 2.4.2.2, 2.4.2.3), encoded by NZ_KI912532_1_2083391_2083699. KEGG R01876; MetaNetX MNXR103377.
- Phosphate-c0 + Cytidine-c0 ⇌ Ribose 1-phosphate-c0 + Cytosine-c0 in the cytosol. Cytidine:orthophosphate alpha-D-ribosyltransferase (EC 2.4.2.2, 2.4.2.3), encoded by NZ_KI912532_1_2083391_2083699. KEGG R02296; MetaNetX MNXR103376.
- Ribose 1-phosphate-c0 + 5-FU-c0 ⇌ Phosphate-c0 + 5-Fluorouridine in the cytosol. 5-fluorouridine:phosphate alpha-D-ribosyltransferase (EC 2.4.2.2, 2.4.2.3), encoded by NZ_KI912532_1_2083391_2083699. KEGG R08229; MetaNetX MNXR111790.